One subsystem of AGORA2 Salmonella enterica subsp enterica serovar Enteritidis str CDC 2010K 1558, a genome-scale metabolic model of Salmonella enterica subsp enterica serovar Enteritidis str CDC 2010K 1558, version 2.01: 12 reactions and 8 genes.

reaction | equation | compartment | EC | gene rule | PMID
Cytosine Deaminase | cytosine + Water + proton -> Ammonium + uracil | cytosol | 3.5.4.1 | SEEE1558_RS46320 | -
Pyrimidine-Nucleoside Phosphorylase (Uracil) | hydrogenphosphate + Uridine <-> alpha-D-Ribose 1-phosphate + uracil | cytosol | 2.4.2.2, 2.4.2.3 | SEEE1558_RS41960 | -
DUTP Diphosphatase | dUTP + Water -> dUMP + proton + Diphosphate | cytosol | 3.6.1.-, 3.6.1.23, 3.6.1.9 | SEEE1558_RS40305 | -
5-Nucleotidase (dUMP) | dUMP + Water -> Deoxyuridine + hydrogenphosphate | cytosol | 3.1.3.5, 3.1.3.89 | (SEEE1558_RS26020 or SEEE1558_RS42915) or SEEE1558_RS44290 | -
5-Methylcytosine aminohydrolase | 5-Methylcytosine + Water + proton -> Ammonium + Thymine | cytosol | 3.5.4.1 | SEEE1558_RS46320 | -
Thymidine Phosphorylase | hydrogenphosphate + Thymidine <-> 2-Deoxy-D-ribose 1-phosphate + Thymine | cytosol | 2.4.2.2, 2.4.2.4 | SEEE1558_RS42615 | -
5-Nucleotidase (UMP) | Water + UMP -> hydrogenphosphate + Uridine | cytosol | 3.1.3.5 | SEEE1558_RS42915 or SEEE1558_RS26020 | -
5-Nucleotidase (dCMP) | dCMP + Water -> Deoxycytidine + hydrogenphosphate | cytosol | 3.1.3.5, 3.1.3.89 | SEEE1558_RS42915 or SEEE1558_RS26020 | -
Deoxycytidine Deaminase | Deoxycytidine + Water + proton -> Deoxyuridine + Ammonium | cytosol | 3.5.4.5 | SEEE1558_RS29045 | -
5-Nucleotidase (CMP) | CMP + Water -> Cytidine + hydrogenphosphate | cytosol | 3.1.3.5, 3.1.3.91 | SEEE1558_RS26020 or SEEE1558_RS42915 | -
Cytidine Deaminase | Cytidine + Water + proton -> Ammonium + Uridine | cytosol | 3.5.4.5 | SEEE1558_RS29045 | -
5-Nucleotidase (dTMP) | dTMP + Water -> hydrogenphosphate + Thymidine | cytosol | 3.1.3.35, 3.1.3.5, 3.1.3.89 | SEEE1558_RS42915 or SEEE1558_RS26020 | -

Subsystem: Pyrimidine catabolism